# De Novo Triacylglycerol Biosynthesis TG(10:0/i-19:0/19:0) (SMP0158969)

Organism: Bos taurus
Category: Metabolite Pathway / Metabolic
Propagated by homology from SMP0032272

## Summary
A triglyceride (TG, triacylglycerol, TAG, or triacylglyceride) is an ester derived from glycerol and three fatty acids. Triglycerides are the main constituents of body fat in humans and other animals, as well as vegetable fat. They are also present in the blood to enable the bidirectional transference of adipose fat and blood glucose from the liver, and are a major component of human skin oils. (Wikipedia) De novo biosynthesis of triglycerides is also known as the phosphatidic acid pathway, and it is mainly associated with the liver and adipose tissue. All membrane-localized enzymes are coloured dark green in the image. First, dihydroxyacetone phosphate (or glycerone phosphate) from glycolysis is used by the cytosolic enzyme glycerol-3-phosphate dehydrogenase [NAD(+)] to synthesize sn-glycerol 3-phosphate. Second, the mitochondrial outer membrane enzyme glycerol-3-phosphate acyltransferase esterifies an acyl-group to the sn-1 position of sn-glycerol 3-phosphate to form 1-acyl-sn-glycerol 3-phosphate (lysophosphatidic acid or LPA). The next three steps are localized to the endoplasmic reticulum membrane. The enzyme 1-acyl-sn-glycerol-3-phosphate acyltransferase converts LPA into phosphatidic acid (1,2-diacyl-sn-glycerol 3-phosphate) by esterifying an acyl-group to the sn-2 position of the glycerol backbone. Next, magnesium-dependent phosphatidate phosphatase catalyzes the conversion of phosphatidic acid into diacylglycerol. Last, the enzyme diacylglycerol O-acyltransferase synthesizes triacylglycerol from diacylglycerol and a fatty acyl-CoA.

## Proteins
Glycerol-3-phosphate dehydrogenase [NAD(+)], cytoplasmic (GPD1, Q5EA88)

## Metabolites
Coenzyme A; Decanoyl-CoA; DG(10:0/i-19:0/0:0); Dihydroxyacetone phosphate; Glycerol 3-phosphate; Hydrogen Ion; Isononadecanoyl-CoA; LysoPA(10:0/0:0); NAD; NADH; Nonadecanoyl-CoA; PA(10:0/i-19:0); Phosphate; TG(10:0/i-19:0/19:0); Water

## Reactions among these elements
1. Dihydroxyacetone phosphate + NADH => Glycerol 3-phosphate + NAD; catalysed by Glycerol-3-phosphate dehydrogenase [NAD(+)], cytoplasmic (GPD1)
2. Decanoyl-CoA + Glycerol 3-phosphate => Coenzyme A + LysoPA(10:0/0:0); catalysed by Glycerol-3-phosphate acyltransferase (GNPAT), glycerol-3-phosphate acyltransferase
3. LysoPA(10:0/0:0) + Isononadecanoyl-CoA => Coenzyme A + PA(10:0/i-19:0); catalysed by 1-Acyl-sn-glycerol-3-phosphate acyltransferase (AGPAT1)
4. PA(10:0/i-19:0) + Water => DG(10:0/i-19:0/0:0) + Phosphate; catalysed by Phosphatidate phosphatase
5. DG(10:0/i-19:0/0:0) + Nonadecanoyl-CoA => TG(10:0/i-19:0/19:0) + Coenzyme A; catalysed by Diacylglycerol O-acyltransferase

## References
PMID 16305752, PMID 16276094, PMID 11860120, PMID 19393038, PMID 11827942, PMID 12077321